MegaModel for ASV00839;seqs=17688;samples=366 from 1 members (ModelSEED/MicrobiomeNotebooks): Valine, leucine, and isoleucine metabolism
Organism: an organism or community that the file does not name
14 reactions and 8 genes.
The model file names no subsystems; reactions are grouped by the subsystem or pathway that their identifiers have in BiGG, VMH, KEGG or MetaCyc, so a group may be only a fragment of its pathway.

1. (R)-2,3-Dihydroxy-3-methylpentanoate:NADP+ oxidoreductase (23DHMPO), EC 1.1.1.86
   (R)-2,3-Dihydroxy-3-methylpentanoate + Nicotinamide adenine dinucleotide phosphate <-> (R)-3-Hydroxy-3-methyl-2-oxopentanoate + proton + Nicotinamide adenine dinucleotide phosphate - reduced  (cytosol)
   Genes: C811_RS07440
   MetaNetX MNXR83171

2. (S)-2-Aceto-2-hydroxybutanoate isomerase (2AHBUTI), EC 1.1.1.86, 5.4.99.3
   (S)-2-Aceto-2-hydroxybutanoate <-> (R)-3-Hydroxy-3-methyl-2-oxopentanoate  (cytosol)
   Genes: C811_RS07440
   MetaNetX MNXR76597

3. (S)-2-Aceto-2-hydroxybutanoate pyruvate-lyase (carboxylating) (ACHBPL), EC 2.2.1.6
   2-Oxobutanoate + Hydroxy ethyl Thiamin diphosphate <-> Thiamine diphosphate + (S)-2-Aceto-2-hydroxybutanoate  (cytosol)
   Genes: C811_RS07445 and C811_RS07450
   MetaNetX MNXR79679

4. dihydroxy-acid dehydratase (2,3-dihydroxy-3-methylbutanoate) (DHAD1), EC 4.2.1.9
   (R)-2,3-Dihydroxy-3-methylbutanoate -> 3-methyl-2-oxobutanoate + Water  (cytosol)
   Genes: C811_RS07455
   MetaNetX MNXR68691

5. 3-methyl-2-oxobutanoate synthase (3MOBS), EC 2.3.3.13, 4.1.3.12
   3-Carboxy-3-hydroxy-4-methylpentanoate + Coenzyme A + proton <-> 3-methyl-2-oxobutanoate + Acetyl-CoA + Water  (cytosol)
   Genes: C811_RS06310
   MetaNetX MNXR3135

6. Dihydroxy-acid dehydratase (2,3-dihydroxy-3-methylpentanoate) (DHAD2), EC 4.2.1.9
   (R)-2,3-Dihydroxy-3-methylpentanoate -> 3-methyl-2-oxopentanoate + Water  (cytosol)
   Genes: C811_RS07455
   MetaNetX MNXR79704

7. ile-L[c]:nad[c]+ oxidoreductase(deaminating) (L_ILE3MR), EC 1.4.1.9
   Water + L-isoleucine + Nicotinamide adenine dinucleotide <-> 3-methyl-2-oxopentanoate + proton + Nicotinamide adenine dinucleotide - reduced + Ammonium  (cytosol)
   MetaNetX MNXR93748

8. 3-isopropylmalate dehydrogenase (EC 1.1.1.85) (IPMDr)
   3-Carboxy-2-hydroxy-4-methylpentanoate + Nicotinamide adenine dinucleotide <-> 3-Carboxy-4-methyl-2-oxopentanoate + proton + Nicotinamide adenine dinucleotide - reduced  (cytosol)
   Genes: C811_RS10275
   MetaNetX MNXR3132

9. 3-isopropylmalate dehydratase (IPPMIa), EC 4.2.1.33
   3-Carboxy-2-hydroxy-4-methylpentanoate <-> 2-Isopropylmaleate + Water  (cytosol)
   Genes: C811_RS10280 or C811_RS10285 or (C811_RS10285 and C811_RS10280)
   MetaNetX MNXR3134

10. 2-isopropylmalate hydratase (IPPMIb), EC 4.2.1.33
   2-Isopropylmaleate + Water <-> 3-Carboxy-3-hydroxy-4-methylpentanoate  (cytosol)
   Genes: C811_RS10280 or C811_RS10285 or (C811_RS10285 and C811_RS10280)
   MetaNetX MNXR3133

11. ketol-acid reductoisomerase (2,3-dihydroxy-3-methylbutanoate) (KARA1), EC 1.1.1.86
   (R)-2,3-Dihydroxy-3-methylbutanoate + Nicotinamide adenine dinucleotide phosphate <-> (S)-2-Acetolactate + proton + Nicotinamide adenine dinucleotide phosphate - reduced  (cytosol)
   Genes: C811_RS07440
   MetaNetX MNXR69294

12. (S)-2-Acetolactate isomerase (ALACI), EC 5.4.99.3, 1.1.1.86
   (S)-2-Acetolactate <-> 2-Oxo-3-hydroxyisovalerate  (cytosol)
   Genes: C811_RS07440
   MetaNetX MNXR74397

13. ketol-acid reductoisomerase (2,3-dihydroxy-3-methylbutanoate) (KARA3), EC 1.1.1.86
   (R)-2,3-Dihydroxy-3-methylbutanoate + Nicotinamide adenine dinucleotide phosphate <-> 2-Oxo-3-hydroxyisovalerate + proton + Nicotinamide adenine dinucleotide phosphate - reduced  (cytosol)
   Genes: C811_RS07440
   MetaNetX MNXR74267

14. L-leucine:NAD+ oxidoreductase(deaminating) (LLEUDr), EC 1.4.1.9
   Water + L-leucine + Nicotinamide adenine dinucleotide <-> 4-methyl-2-oxopentanoate + proton + Nicotinamide adenine dinucleotide - reduced + Ammonium  (cytosol)
   MetaNetX MNXR93704

Genes: C811_RS07440, C811_RS06310, C811_RS07445, C811_RS07450, C811_RS07455, C811_RS10275, C811_RS10280, C811_RS10285